blankName (saracardoso/Metabolic_Models): Transport reactions (part 15 of 21)
Organism: Homo sapiens
4034 reactions and 586 genes.

reaction | equation | compartment | EC | gene rule | PMID
MAR10391: Transport of N- (Omega)-Hydroxyarginine, Diffusion | N-(omega)-hydroxyarginine [cytosol] => N-(omega)-hydroxyarginine [extracellular] | several | - | - | - Closed in the default model.
MAR10393: Transport of Phenylacetate by Diffusion | phenylacetate [cytosol] <=> phenylacetate [extracellular] | several | - | - | -
MAR10394: Transport of Erythro-5-Hydroxy-L-Lysinium, Diffusion | L-hydroxylysine [cytosol] <=> L-hydroxylysine [extracellular] | several | - | - | -
MAR10396: Transport of O-Phospho-L-Serine, Diffusion | 3-phosphoserine [cytosol] <=> 3-phosphoserine [extracellular] | several | - | - | -
MAR10397: Transport of L-Saccharopinate, Intracellular | saccharopine [cytosol] => saccharopine [mitochondria] | several | - | - | - Closed in the default model.
MAR10398: Transport of L-Saccharopinate, Extracellular | saccharopine [cytosol] => saccharopine [extracellular] | several | - | - | - Closed in the default model.
MAR10399: Transport of Sebacic Acid by Diffusion | Sebacicacid [cytosol] <=> Sebacicacid [extracellular] | several | - | - | 20086080, 16829065, 19801636, 10446294
MAR10400: Transport of Suberic Acid by Diffusion | Suberic Acid [cytosol] <=> Suberic Acid [extracellular] | several | - | - | 20086080, 16829065, 19801636, 10446294
MAR10401: Transport of Cis-5, 8-Tetradecadienoic Acid, Active Transport | ATP [cytosol] + H2O [cytosol] + Cia-5,8, Tetradecadienoic Acid [cytosol] => ADP [cytosol] + H+ [cytosol] + Pi [cytosol] + Cia-5,8, Tetradecadienoic Acid [extracellular] | several | - | - | 24653705, 9831619, 5555776, 23104810 Closed in the default model.
MAR10402: Transport of Cis-5, 8-Tetradecadienoic Acid, Diffusion | Cia-5,8, Tetradecadienoic Acid [cytosol] => Cia-5,8, Tetradecadienoic Acid [extracellular] | several | - | - | - Closed in the default model.
MAR10404: Transport of L-Threonate by Active Transport | ATP [cytosol] + H2O [cytosol] + threonate [cytosol] => ADP [cytosol] + H+ [cytosol] + Pi [cytosol] + threonate [extracellular] | several | - | - | 10420182 Closed in the default model.
MAR10408: Transport of Urocanate | urocanate [cytosol] <=> urocanate [extracellular] | several | - | - | -
MAR10411: Transport of W-Hydroxyl Arachidonic Acid, Intracellular | 10-HETE [endoplasmic reticulum] + ATP [endoplasmic reticulum] + H2O [endoplasmic reticulum] => 10-HETE [cytosol] + ADP [endoplasmic reticulum] + H+ [endoplasmic reticulum] + Pi [endoplasmic reticulum] | several | - | - | 24653705, 9831619, 5555776, 23104810 Closed in the default model.
MAR10413: Transport of Acetyl Isoleucine, Intracellular | Acetyl Isoleucine (Chemspider Id: 9964364) [mitochondria] => Acetyl Isoleucine (Chemspider Id: 9964364) [cytosol] | several | - | - | - Closed in the default model.
MAR10414: Transport of Acetyl Isoleucine, Extracellular | Acetyl Isoleucine (Chemspider Id: 9964364) [cytosol] => Acetyl Isoleucine (Chemspider Id: 9964364) [extracellular] | several | - | - | - Closed in the default model.
MAR10417: Transport of Acetyl Leucine, Intracellular | N-Acetylleucine [mitochondria] => N-Acetylleucine [cytosol] | several | - | - | - Closed in the default model.
MAR10418: Transport of Acetyl Leucine, Extracellular | N-Acetylleucine [cytosol] => N-Acetylleucine [extracellular] | several | - | - | - Closed in the default model.
MAR10420: Transport of Acetyl Homoserine, Intracellular | Acetylhomoserine [mitochondria] => Acetylhomoserine [cytosol] | several | - | - | - Closed in the default model.
MAR10421: Transport of Acetyl Homoserine, Extracellular | Acetylhomoserine [cytosol] => Acetylhomoserine [extracellular] | several | - | - | - Closed in the default model.
MAR10423: Transport of Phenylacetylglycine, Extracellular | Phenylacetylglycine_phacgly [cytosol] => Phenylacetylglycine_phacgly [extracellular] | several | - | - | - Closed in the default model.
MAR10425: Transport of Estriol | ATP [cytosol] + estriol [cytosol] + H2O [cytosol] => ADP [cytosol] + estriol [extracellular] + H+ [cytosol] + Pi [cytosol] | several | - | - | 19489700 Closed in the default model.
MAR10465: P-Cresol Uptake into the Liver | P-Cresol [extracellular] => P-Cresol [cytosol] | several | - | - | 21343587 Closed in the default model.
MAR10481: Transport of Trehalose, Reversible | trehalose [extracellular] => trehalose [cytosol] | several | - | - | 12065209 Closed in the default model.
MAR10482: Transport of 16Alpha-Hydroxyestrone | 16alpha-hydroxyestrone [cytosol] <=> 16alpha-hydroxyestrone [extracellular] | several | - | - | 24870542
MAR10484: Transport of Maltotetraose, Reversible | maltotetraose [extracellular] <=> maltotetraose [cytosol] | several | - | - | 24870542
MAR10488: Transport of 6,7-Dihydrobiopterin | dihydrobiopterin [cytosol] <=> dihydrobiopterin [extracellular] | several | - | - | 24870542
MAR10739: Transport of AlaArgCys, Extracellular | H+ [extracellular] + Alanyl-Arginyl-Cysteine [extracellular] => H+ [cytosol] + Alanyl-Arginyl-Cysteine [cytosol] | several | - | SLC15A1 or SLC15A2 | - Closed in the default model.
MAR10740: Transport of AlaArgGly, Extracellular | H+ [extracellular] + Alanyl-Arginyl-Glycine [extracellular] => H+ [cytosol] + Alanyl-Arginyl-Glycine [cytosol] | several | - | SLC15A1 or SLC15A2 | - Closed in the default model.
MAR10741: Transport of AlaAsnLeu, Extracellular | H+ [extracellular] + Alanyl-Asparaginyl-Leucine [extracellular] => H+ [cytosol] + Alanyl-Asparaginyl-Leucine [cytosol] | several | - | SLC15A1 or SLC15A2 | - Closed in the default model.
MAR10742: Transport of AlaGlyLys, Extracellular | H+ [extracellular] + Alanyl-Glycyl-Lysine [extracellular] => H+ [cytosol] + Alanyl-Glycyl-Lysine [cytosol] | several | - | SLC15A1 or SLC15A2 | - Closed in the default model.
MAR10743: Transport of AlaHisAla, Extracellular | H+ [extracellular] + Alanyl-Histidyl-Alanine [extracellular] => H+ [cytosol] + Alanyl-Histidyl-Alanine [cytosol] | several | - | SLC15A1 or SLC15A2 | - Closed in the default model.
MAR10744: Transport of AlaLysThr, Extracellular | H+ [extracellular] + Alanyl-Lysine-Threonine [extracellular] => H+ [cytosol] + Alanyl-Lysine-Threonine [cytosol] | several | - | SLC15A1 or SLC15A2 | - Closed in the default model.
MAR10745: Transport of ArgAlaAla, Extracellular | H+ [extracellular] + Arginyl-Alanyl-Alanine [extracellular] => H+ [cytosol] + Arginyl-Alanyl-Alanine [cytosol] | several | - | SLC15A1 or SLC15A2 | - Closed in the default model.
MAR10746: Transport of ArgAlaPhe, Extracellular | H+ [extracellular] + Arginyl-Alanine-Phenylalanine [extracellular] => H+ [cytosol] + Arginyl-Alanine-Phenylalanine [cytosol] | several | - | SLC15A1 or SLC15A2 | - Closed in the default model.
MAR10747: Transport of ArgAlaThr, Extracellular | H+ [extracellular] + Arginyl-Alanyl-Threonine [extracellular] => H+ [cytosol] + Arginyl-Alanyl-Threonine [cytosol] | several | - | SLC15A1 or SLC15A2 | - Closed in the default model.
MAR10748: Transport of ArgArg, Extracellular | H+ [extracellular] + Arginyl-Arginine [extracellular] => H+ [cytosol] + Arginyl-Arginine [cytosol] | several | - | SLC15A1 or SLC15A2 | - Closed in the default model.
MAR10749: Transport of ArgArgLys, Extracellular | H+ [extracellular] + Arginyl-Arginyl-Lysine [extracellular] => H+ [cytosol] + Arginyl-Arginyl-Lysine [cytosol] | several | - | SLC15A1 or SLC15A2 | - Closed in the default model.
MAR10750: Transport of ArgArgMet, Extracellular | H+ [extracellular] + Arginyl-Arginyl-Metheonine [extracellular] => H+ [cytosol] + Arginyl-Arginyl-Metheonine [cytosol] | several | - | SLC15A1 or SLC15A2 | - Closed in the default model.
MAR10751: Transport of ArgCysGly, Extracellular | H+ [extracellular] + Arginyl-Cystinyl-Glycine [extracellular] => H+ [cytosol] + Arginyl-Cystinyl-Glycine [cytosol] | several | - | SLC15A1 or SLC15A2 | - Closed in the default model.
MAR10752: Transport of ArgCysSer, Extracellular | H+ [extracellular] + Arginyl-Cystinyl-Serine [extracellular] => H+ [cytosol] + Arginyl-Cystinyl-Serine [cytosol] | several | - | SLC15A1 or SLC15A2 | - Closed in the default model.
MAR10753: Transport of ArgGluGlu, Extracellular | H+ [extracellular] + Arginyl-Glutamyl-Glutamate [extracellular] => H+ [cytosol] + Arginyl-Glutamyl-Glutamate [cytosol] | several | - | SLC15A1 or SLC15A2 | - Closed in the default model.
MAR10754: Transport of ArgGluPro, Extracellular | H+ [extracellular] + Arginyl-Glutamyl-Proline [extracellular] => H+ [cytosol] + Arginyl-Glutamyl-Proline [cytosol] | several | - | SLC15A1 or SLC15A2 | - Closed in the default model.
MAR10755: Transport of ArgGlyGly, Extracellular | H+ [extracellular] + Arginyl-Glycyl-Glycine [extracellular] => H+ [cytosol] + Arginyl-Glycyl-Glycine [cytosol] | several | - | SLC15A1 or SLC15A2 | - Closed in the default model.
MAR10756: Transport of ArgHisThr, Extracellular | H+ [extracellular] + Arginyl-Histidyl-Threonine [extracellular] => H+ [cytosol] + Arginyl-Histidyl-Threonine [cytosol] | several | - | SLC15A1 or SLC15A2 | - Closed in the default model.
MAR10757: Transport of ArgLeuPhe, Extracellular | H+ [extracellular] + Arginyl-Leucyl-Phenylalanine [extracellular] => H+ [cytosol] + Arginyl-Leucyl-Phenylalanine [cytosol] | several | - | SLC15A1 or SLC15A2 | - Closed in the default model.
MAR10758: Transport of ArgLysAsp, Extracellular | H+ [extracellular] + Arginyl-Lysyl-Aspartate [extracellular] => H+ [cytosol] + Arginyl-Lysyl-Aspartate [cytosol] | several | - | SLC15A1 or SLC15A2 | - Closed in the default model.
MAR10759: Transport of ArgPheArg, Extracellular | H+ [extracellular] + Arginyl-Phenylalanine-Arginine [extracellular] => H+ [cytosol] + Arginyl-Phenylalanine-Arginine [cytosol] | several | - | SLC15A1 or SLC15A2 | - Closed in the default model.
MAR10760: Transport of ArgProMet, Extracellular | H+ [extracellular] + Arginyl-Prolyl-Methionine [extracellular] => H+ [cytosol] + Arginyl-Prolyl-Methionine [cytosol] | several | - | SLC15A1 or SLC15A2 | - Closed in the default model.
MAR10761: Transport of ArgProThr, Extracellular | H+ [extracellular] + Arginyl-Prolyl-Threonine [extracellular] => H+ [cytosol] + Arginyl-Prolyl-Threonine [cytosol] | several | - | SLC15A1 or SLC15A2 | - Closed in the default model.
MAR10762: Transport of ArgSerSer, Extracellular | H+ [extracellular] + Arginyl-Seryl-Serine [extracellular] => H+ [cytosol] + Arginyl-Seryl-Serine [cytosol] | several | - | SLC15A1 or SLC15A2 | - Closed in the default model.
MAR10763: Transport of ArgtyrVal, Extracellular | H+ [extracellular] + Argtyrval [extracellular] => H+ [cytosol] + Argtyrval [cytosol] | several | - | SLC15A1 or SLC15A2 | - Closed in the default model.
MAR10764: Transport of ArgValCys, Extracellular | H+ [extracellular] + Arginyl-Valyl-Cysteine [extracellular] => H+ [cytosol] + Arginyl-Valyl-Cysteine [cytosol] | several | - | SLC15A1 or SLC15A2 | - Closed in the default model.
MAR10765: Transport of ArgValTrp, Extracellular | H+ [extracellular] + Arginyl-Valyl-Tryptophan [extracellular] => H+ [cytosol] + Arginyl-Valyl-Tryptophan [cytosol] | several | - | SLC15A1 or SLC15A2 | - Closed in the default model.
MAR10766: Transport of AsnAsnArg, Extracellular | H+ [extracellular] + Asparaginyl-Asparaginyl-Arginine [extracellular] => H+ [cytosol] + Asparaginyl-Asparaginyl-Arginine [cytosol] | several | - | SLC15A1 or SLC15A2 | - Closed in the default model.
MAR10767: Transport of AsnCysCys, Extracellular | H+ [extracellular] + Asparaginyl-Cysteinyl-Cysteine [extracellular] => H+ [cytosol] + Asparaginyl-Cysteinyl-Cysteine [cytosol] | several | - | SLC15A1 or SLC15A2 | - Closed in the default model.
MAR10768: Transport of AsnMetPro, Extracellular | H+ [extracellular] + Asparaginyl-Methionyl-Proline [extracellular] => H+ [cytosol] + Asparaginyl-Methionyl-Proline [cytosol] | several | - | SLC15A1 or SLC15A2 | - Closed in the default model.
MAR10769: Transport of AsnPheAsp, Extracellular | H+ [extracellular] + Asparaginyl-Phenylalanyl-Aspartate [extracellular] => H+ [cytosol] + Asparaginyl-Phenylalanyl-Aspartate [cytosol] | several | - | SLC15A1 or SLC15A2 | - Closed in the default model.
MAR10770: Transport of AsnPheCys, Extracellular | H+ [extracellular] + Asparaginyl-Phenylalanyl-Cysteine [extracellular] => H+ [cytosol] + Asparaginyl-Phenylalanyl-Cysteine [cytosol] | several | - | SLC15A1 or SLC15A2 | - Closed in the default model.
MAR10771: Transport of AsntyrGly, Extracellular | H+ [extracellular] + Asparaginyl-Tyrosyl-Glycine [extracellular] => H+ [cytosol] + Asparaginyl-Tyrosyl-Glycine [cytosol] | several | - | SLC15A1 or SLC15A2 | - Closed in the default model.
MAR10772: Transport of AsntyrPhe, Extracellular | H+ [extracellular] + Asparaginyl-Tyrosyl-Phenylalanine [extracellular] => H+ [cytosol] + Asparaginyl-Tyrosyl-Phenylalanine [cytosol] | several | - | SLC15A1 or SLC15A2 | - Closed in the default model.
MAR10773: Transport of AsntyrThr, Extracellular | H+ [extracellular] + Asparaginyl-Tyrosyl-Threonine [extracellular] => H+ [cytosol] + Asparaginyl-Tyrosyl-Threonine [cytosol] | several | - | SLC15A1 or SLC15A2 | - Closed in the default model.
MAR10774: Transport of AspAlaArg, Extracellular | H+ [extracellular] + Asparaginyl-Alanyl-Arginine [extracellular] => H+ [cytosol] + Asparaginyl-Alanyl-Arginine [cytosol] | several | - | SLC15A1 or SLC15A2 | - Closed in the default model.
MAR10775: Transport of AspAsnGlu, Extracellular | H+ [extracellular] + Aspartyl-Asparaginyl-Glutamate [extracellular] => H+ [cytosol] + Aspartyl-Asparaginyl-Glutamate [cytosol] | several | - | SLC15A1 or SLC15A2 | - Closed in the default model.
MAR10776: Transport of AspGlu, Extracellular | H+ [extracellular] + Aspartyl-Glutamate [extracellular] => H+ [cytosol] + Aspartyl-Glutamate [cytosol] | several | - | SLC15A1 or SLC15A2 | - Closed in the default model.
MAR10777: Transport of AspGluPro, Extracellular | H+ [extracellular] + Aspartyl-Glutamyl-Proline [extracellular] => H+ [cytosol] + Aspartyl-Glutamyl-Proline [cytosol] | several | - | SLC15A1 or SLC15A2 | - Closed in the default model.
MAR10778: Transport of AspGluTrp, Extracellular | H+ [extracellular] + Aspartyl-Glutamyl-Tryptophan [extracellular] => H+ [cytosol] + Aspartyl-Glutamyl-Tryptophan [cytosol] | several | - | SLC15A1 or SLC15A2 | - Closed in the default model.
MAR10779: Transport of AspHisCys, Extracellular | H+ [extracellular] + Aspartyl-Histidyl-Cysteine [extracellular] => H+ [cytosol] + Aspartyl-Histidyl-Cysteine [cytosol] | several | - | SLC15A1 or SLC15A2 | - Closed in the default model.
MAR10780: Transport of AspHisPro, Extracellular | H+ [extracellular] + Aspartyl-Histidyl-Proline [extracellular] => H+ [cytosol] + Aspartyl-Histidyl-Proline [cytosol] | several | - | SLC15A1 or SLC15A2 | - Closed in the default model.
MAR10781: Transport of AspLysGlu, Extracellular | H+ [extracellular] + Aspartyl-Lysyl-Glutamate [extracellular] => H+ [cytosol] + Aspartyl-Lysyl-Glutamate [cytosol] | several | - | SLC15A1 or SLC15A2 | - Closed in the default model.
MAR10782: Transport of AspLysHis, Extracellular | H+ [extracellular] + Aspartyl-Lysyl-Histidine [extracellular] => H+ [cytosol] + Aspartyl-Lysyl-Histidine [cytosol] | several | - | SLC15A1 or SLC15A2 | - Closed in the default model.
MAR10783: Transport of AspMetAsp, Extracellular | H+ [extracellular] + Aspartyl-Methionyl-Aspartate [extracellular] => H+ [cytosol] + Aspartyl-Methionyl-Aspartate [cytosol] | several | - | SLC15A1 or SLC15A2 | - Closed in the default model.
MAR10784: Transport of AspProLys, Extracellular | H+ [extracellular] + Aspartyl-Prolyl-Lysine [extracellular] => H+ [cytosol] + Aspartyl-Prolyl-Lysine [cytosol] | several | - | SLC15A1 or SLC15A2 | - Closed in the default model.
MAR10785: Transport of AspValAsn, Extracellular | H+ [extracellular] + Aspartyl-Valyl-Asparagine [extracellular] => H+ [cytosol] + Aspartyl-Valyl-Asparagine [cytosol] | several | - | SLC15A1 or SLC15A2 | - Closed in the default model.
MAR10786: Transport of CysAsnMet, Extracellular | H+ [extracellular] + Cystyl-Asparaginyl-Methionine [extracellular] => H+ [cytosol] + Cystyl-Asparaginyl-Methionine [cytosol] | several | - | SLC15A1 or SLC15A2 | - Closed in the default model.
MAR10787: Transport of CysAspPhe, Extracellular | H+ [extracellular] + Cystyl-Aspartyl-Phenylalanine [extracellular] => H+ [cytosol] + Cystyl-Aspartyl-Phenylalanine [cytosol] | several | - | SLC15A1 or SLC15A2 | - Closed in the default model.
MAR10788: Transport of CysCys, Extracellular | H+ [extracellular] + Cystyl-Cysteine [extracellular] => H+ [cytosol] + Cystyl-Cysteine [cytosol] | several | - | SLC15A1 or SLC15A2 | - Closed in the default model.
MAR10789: Transport of CysGlnMet, Extracellular | H+ [extracellular] + Cystyl-Glutaminyl-Methionine [extracellular] => H+ [cytosol] + Cystyl-Glutaminyl-Methionine [cytosol] | several | - | SLC15A1 or SLC15A2 | - Closed in the default model.
MAR10790: Transport of CysGluHis, Extracellular | H+ [extracellular] + Cystyl-Glutamyl-Histidine [extracellular] => H+ [cytosol] + Cystyl-Glutamyl-Histidine [cytosol] | several | - | SLC15A1 or SLC15A2 | - Closed in the default model.
MAR10791: Transport of CysGluTrp, Extracellular | H+ [extracellular] + Cystyl-Glutamyl-Tryptophan [extracellular] => H+ [cytosol] + Cystyl-Glutamyl-Tryptophan [cytosol] | several | - | SLC15A1 or SLC15A2 | - Closed in the default model.
MAR10792: Transport of CysLeuThr, Extracellular | H+ [extracellular] + Cystyl-Leucyl-Threonine [extracellular] => H+ [cytosol] + Cystyl-Leucyl-Threonine [cytosol] | several | - | SLC15A1 or SLC15A2 | - Closed in the default model.
MAR10793: Transport of CysSerMet, Extracellular | H+ [extracellular] + Cystyl-Seryl-Methionine [extracellular] => H+ [cytosol] + Cystyl-Seryl-Methionine [cytosol] | several | - | SLC15A1 or SLC15A2 | - Closed in the default model.
MAR10794: Transport of CystyrAsn, Extracellular | H+ [extracellular] + Cystyl-Tyrosyl-Asparagine [extracellular] => H+ [cytosol] + Cystyl-Tyrosyl-Asparagine [cytosol] | several | - | SLC15A1 or SLC15A2 | - Closed in the default model.
MAR10795: Transport of GlnAsnGln, Extracellular | H+ [extracellular] + Glutaminyl-Asparaginyl-Glutamine [extracellular] => H+ [cytosol] + Glutaminyl-Asparaginyl-Glutamine [cytosol] | several | - | SLC15A1 or SLC15A2 | - Closed in the default model.
MAR10796: Transport of GlnHisHis, Extracellular | H+ [extracellular] + Glutaminyl-Histidyl-Histidine [extracellular] => H+ [cytosol] + Glutaminyl-Histidyl-Histidine [cytosol] | several | - | SLC15A1 or SLC15A2 | - Closed in the default model.
MAR10797: Transport of GlnHisLys, Extracellular | H+ [extracellular] + Glutaminyl-Histidyl-Lysine [extracellular] => H+ [cytosol] + Glutaminyl-Histidyl-Lysine [cytosol] | several | - | SLC15A1 or SLC15A2 | - Closed in the default model.
MAR10798: Transport of GlnLysLys, Extracellular | H+ [extracellular] + Glutaminyl-Lysyl-Lysine [extracellular] => H+ [cytosol] + Glutaminyl-Lysyl-Lysine [cytosol] | several | - | SLC15A1 or SLC15A2 | - Closed in the default model.
MAR10799: Transport of GlnLysTrp, Extracellular | H+ [extracellular] + Glutaminyl-Lysyl-Tryptophan [extracellular] => H+ [cytosol] + Glutaminyl-Lysyl-Tryptophan [cytosol] | several | - | SLC15A1 or SLC15A2 | - Closed in the default model.
MAR10800: Transport of GlnProGlu, Extracellular | H+ [extracellular] + Glutaminyl-Prolyl-Glutamate [extracellular] => H+ [cytosol] + Glutaminyl-Prolyl-Glutamate [cytosol] | several | - | SLC15A1 or SLC15A2 | - Closed in the default model.
MAR10801: Transport of GlnTrpGlu, Extracellular | H+ [extracellular] + Glutaminyl-Tryptophanyl-Glutamate [extracellular] => H+ [cytosol] + Glutaminyl-Tryptophanyl-Glutamate [cytosol] | several | - | SLC15A1 or SLC15A2 | - Closed in the default model.
MAR10802: Transport of GlntyrLeu, Extracellular | H+ [extracellular] + Glutaminyl-Tyrosyl-Leucine [extracellular] => H+ [cytosol] + Glutaminyl-Tyrosyl-Leucine [cytosol] | several | - | SLC15A1 or SLC15A2 | - Closed in the default model.
MAR10803: Transport of GluArgLeu, Extracellular | H+ [extracellular] + Glutaminyl-Arginyl-Leucine [extracellular] => H+ [cytosol] + Glutaminyl-Arginyl-Leucine [cytosol] | several | - | SLC15A1 or SLC15A2 | - Closed in the default model.
MAR10804: Transport of GluAsnLeu, Extracellular | H+ [extracellular] + Glutaminyl-Asparaginyl-Leucine [extracellular] => H+ [cytosol] + Glutaminyl-Asparaginyl-Leucine [cytosol] | several | - | SLC15A1 or SLC15A2 | - Closed in the default model.
MAR10805: Transport of GluGlu, Extracellular | H+ [extracellular] + Glutamyl-Glutamate [extracellular] => H+ [cytosol] + Glutamyl-Glutamate [cytosol] | several | - | SLC15A1 or SLC15A2 | - Closed in the default model.
MAR10806: Transport of GluIleLys, Extracellular | H+ [extracellular] + Glutamyl-Isoleucyl-Lysine [extracellular] => H+ [cytosol] + Glutamyl-Isoleucyl-Lysine [cytosol] | several | - | SLC15A1 or SLC15A2 | - Closed in the default model.
MAR10807: Transport of GluLeu, Extracellular | H+ [extracellular] + Glutamyl-Leucine [extracellular] => H+ [cytosol] + Glutamyl-Leucine [cytosol] | several | - | SLC15A1 or SLC15A2 | - Closed in the default model.
MAR10808: Transport of GluMet, Extracellular | H+ [extracellular] + Glutamyl-Methionine [extracellular] => H+ [cytosol] + Glutamyl-Methionine [cytosol] | several | - | SLC15A1 or SLC15A2 | - Closed in the default model.
MAR10809: Transport of GluMetHis, Extracellular | H+ [extracellular] + Glutamyl-Methioninyl-Histidine [extracellular] => H+ [cytosol] + Glutamyl-Methioninyl-Histidine [cytosol] | several | - | SLC15A1 or SLC15A2 | - Closed in the default model.
MAR10810: Transport of GluThr, Extracellular | H+ [extracellular] + Glutamyl-Threonine [extracellular] => H+ [cytosol] + Glutamyl-Threonine [cytosol] | several | - | SLC15A1 or SLC15A2 | - Closed in the default model.
MAR10811: Transport of GluThrLys, Extracellular | H+ [extracellular] + Glutamyl-Threonyl-Lysine [extracellular] => H+ [cytosol] + Glutamyl-Threonyl-Lysine [cytosol] | several | - | SLC15A1 or SLC15A2 | - Closed in the default model.
MAR10812: Transport of GluTrpAla, Extracellular | H+ [extracellular] + Glutamyl-Tryptophanyl-Alanine [extracellular] => H+ [cytosol] + Glutamyl-Tryptophanyl-Alanine [cytosol] | several | - | SLC15A1 or SLC15A2 | - Closed in the default model.
MAR10813: Transport of GlyHisAsn, Extracellular | H+ [extracellular] + Glycyl-Histidyl-Asparagine [extracellular] => H+ [cytosol] + Glycyl-Histidyl-Asparagine [cytosol] | several | - | SLC15A1 or SLC15A2 | - Closed in the default model.
MAR10814: Transport of GlyHisLys, Extracellular | H+ [extracellular] + Glycyl-Histidyl-Lysine [extracellular] => H+ [cytosol] + Glycyl-Histidyl-Lysine [cytosol] | several | - | SLC15A1 or SLC15A2 | - Closed in the default model.
MAR10815: Transport of GlyLysCys, Extracellular | H+ [extracellular] + Glycyl-Lysyl-Cysteine [extracellular] => H+ [cytosol] + Glycyl-Lysyl-Cysteine [cytosol] | several | - | SLC15A1 or SLC15A2 | - Closed in the default model.
MAR10816: Transport of GlyLysPhe, Extracellular | H+ [extracellular] + Glycyl-Lysyl-Phenylalanine [extracellular] => H+ [cytosol] + Glycyl-Lysyl-Phenylalanine [cytosol] | several | - | SLC15A1 or SLC15A2 | - Closed in the default model.
MAR10817: Transport of GlytyrLys, Extracellular | H+ [extracellular] + Glycyl-Tyrosyl-Lysine [extracellular] => H+ [cytosol] + Glycyl-Tyrosyl-Lysine [cytosol] | several | - | SLC15A1 or SLC15A2 | - Closed in the default model.
MAR10818: Transport of GlyValHis, Extracellular | H+ [extracellular] + Glycyl-Valyl-Histidine [extracellular] => H+ [cytosol] + Glycyl-Valyl-Histidine [cytosol] | several | - | SLC15A1 or SLC15A2 | - Closed in the default model.
MAR10819: Transport of HisArgCys, Extracellular | H+ [extracellular] + Histidyl-Arginyl-Cysteine [extracellular] => H+ [cytosol] + Histidyl-Arginyl-Cysteine [cytosol] | several | - | SLC15A1 or SLC15A2 | - Closed in the default model.
MAR10820: Transport of HisArgSer, Extracellular | H+ [extracellular] + Histidyl-Arginyl-Serine [extracellular] => H+ [cytosol] + Histidyl-Arginyl-Serine [cytosol] | several | - | SLC15A1 or SLC15A2 | - Closed in the default model.
MAR10821: Transport of HisAsp, Extracellular | H+ [extracellular] + Histidyl-Aspartate [extracellular] => H+ [cytosol] + Histidyl-Aspartate [cytosol] | several | - | SLC15A1 or SLC15A2 | - Closed in the default model.
MAR10822: Transport of HisCysCys, Extracellular | H+ [extracellular] + Histidyl-Cystyl-Cysteine [extracellular] => H+ [cytosol] + Histidyl-Cystyl-Cysteine [cytosol] | several | - | SLC15A1 or SLC15A2 | - Closed in the default model.
MAR10823: Transport of HisGlnAla, Extracellular | H+ [extracellular] + Histidyl-Glutaminyl-Alanine [extracellular] => H+ [cytosol] + Histidyl-Glutaminyl-Alanine [cytosol] | several | - | SLC15A1 or SLC15A2 | - Closed in the default model.
MAR10824: Transport of HisGlu, Extracellular | H+ [extracellular] + Histidyl-Glutamate [extracellular] => H+ [cytosol] + Histidyl-Glutamate [cytosol] | several | - | SLC15A1 or SLC15A2 | - Closed in the default model.
MAR10825: Transport of HisGluGln, Extracellular | H+ [extracellular] + Histidyl-Glutamyl-Glutamine [extracellular] => H+ [cytosol] + Histidyl-Glutamyl-Glutamine [cytosol] | several | - | SLC15A1 or SLC15A2 | - Closed in the default model.
MAR10826: Transport of HisGlyLys, Extracellular | H+ [extracellular] + Histidyl-Lysyl-Lysine [extracellular] => H+ [cytosol] + Histidyl-Lysyl-Lysine [cytosol] | several | - | SLC15A1 or SLC15A2 | - Closed in the default model.
MAR10827: Transport of HisHisLys, Extracellular | H+ [extracellular] + Histidyl-Histidyl-Lysine [extracellular] => H+ [cytosol] + Histidyl-Histidyl-Lysine [cytosol] | several | - | SLC15A1 or SLC15A2 | - Closed in the default model.
MAR10828: Transport of HisLysAla, Extracellular | H+ [extracellular] + Histidyl-Lysyl-Alanine [extracellular] => H+ [cytosol] + Histidyl-Lysyl-Alanine [cytosol] | several | - | SLC15A1 or SLC15A2 | - Closed in the default model.
MAR10829: Transport of HisLysGlu, Extracellular | H+ [extracellular] + Histidyl-Lysyl-Glutamate [extracellular] => H+ [cytosol] + Histidyl-Lysyl-Glutamate [cytosol] | several | - | SLC15A1 or SLC15A2 | - Closed in the default model.
MAR10830: Transport of HisLysIle, Extracellular | H+ [extracellular] + Histidyl-Lysyl-Isoleucine [extracellular] => H+ [cytosol] + Histidyl-Lysyl-Isoleucine [cytosol] | several | - | SLC15A1 or SLC15A2 | - Closed in the default model.
MAR10831: Transport of HisLysThr, Extracellular | H+ [extracellular] + Histidyl-Lysyl-Threonine [extracellular] => H+ [cytosol] + Histidyl-Lysyl-Threonine [cytosol] | several | - | SLC15A1 or SLC15A2 | - Closed in the default model.
MAR10832: Transport of HisLysVal, Extracellular | H+ [extracellular] + Histidyl-Lysyl-Valine [extracellular] => H+ [cytosol] + Histidyl-Lysyl-Valine [cytosol] | several | - | SLC15A1 or SLC15A2 | - Closed in the default model.
MAR10833: Transport of HisMet, Extracellular | H+ [extracellular] + Histidyl-Methionine [extracellular] => H+ [cytosol] + Histidyl-Methionine [cytosol] | several | - | SLC15A1 or SLC15A2 | - Closed in the default model.
MAR10834: Transport of HisMetGln, Extracellular | H+ [extracellular] + Histidyl-Methionyl-Glutamine [extracellular] => H+ [cytosol] + Histidyl-Methionyl-Glutamine [cytosol] | several | - | SLC15A1 or SLC15A2 | - Closed in the default model.
MAR10835: Transport of HisPheArg, Extracellular | H+ [extracellular] + Histidyl-Phenylalanyl-Arginine [extracellular] => H+ [cytosol] + Histidyl-Phenylalanyl-Arginine [cytosol] | several | - | SLC15A1 or SLC15A2 | - Closed in the default model.
MAR10836: Transport of HisProLys, Extracellular | H+ [extracellular] + Histidyl-Prolyl-Lysine [extracellular] => H+ [cytosol] + Histidyl-Prolyl-Lysine [cytosol] | several | - | SLC15A1 or SLC15A2 | - Closed in the default model.
MAR10837: Transport of HisTrpHis, Extracellular | H+ [extracellular] + Histidyl-Tryptophanyl-Histidine [extracellular] => H+ [cytosol] + Histidyl-Tryptophanyl-Histidine [cytosol] | several | - | SLC15A1 or SLC15A2 | - Closed in the default model.
MAR10838: Transport of IleArgIle, Extracellular | H+ [extracellular] + Isoleucyl-Arginyl-Isoleucine [extracellular] => H+ [cytosol] + Isoleucyl-Arginyl-Isoleucine [cytosol] | several | - | SLC15A1 or SLC15A2 | - Closed in the default model.
MAR10839: Transport of IleAsnHis, Extracellular | H+ [extracellular] + Isoleucyl-Asparaginyl-Histidine [extracellular] => H+ [cytosol] + Isoleucyl-Asparaginyl-Histidine [cytosol] | several | - | SLC15A1 or SLC15A2 | - Closed in the default model.
MAR10840: Transport of IleAsp, Extracellular | H+ [extracellular] + Isolecyl-Aspartate [extracellular] => H+ [cytosol] + Isolecyl-Aspartate [cytosol] | several | - | SLC15A1 or SLC15A2 | - Closed in the default model.
MAR10841: Transport of IleGlnGlu, Extracellular | H+ [extracellular] + Isolecyl-Glutaminyl-Glutamate [extracellular] => H+ [cytosol] + Isolecyl-Glutaminyl-Glutamate [cytosol] | several | - | SLC15A1 or SLC15A2 | - Closed in the default model.
MAR10842: Transport of IleGlyArg, Extracellular | H+ [extracellular] + Isolecyl-Glycyl-Arginine [extracellular] => H+ [cytosol] + Isolecyl-Glycyl-Arginine [cytosol] | several | - | SLC15A1 or SLC15A2 | - Closed in the default model.
MAR10843: Transport of IleProLys, Extracellular | H+ [extracellular] + Isolecyl-Prolyl-Lysine [extracellular] => H+ [cytosol] + Isolecyl-Prolyl-Lysine [cytosol] | several | - | SLC15A1 or SLC15A2 | - Closed in the default model.
MAR10844: Transport of IleSerArg, Extracellular | H+ [extracellular] + Isolecyl-Seryl-Arginine [extracellular] => H+ [cytosol] + Isolecyl-Seryl-Arginine [cytosol] | several | - | SLC15A1 or SLC15A2 | - Closed in the default model.
MAR10845: Transport of IleTrptyr, Extracellular | H+ [extracellular] + Isolecyl-Tryptophanyl-Tyrosine [extracellular] => H+ [cytosol] + Isolecyl-Tryptophanyl-Tyrosine [cytosol] | several | - | SLC15A1 or SLC15A2 | - Closed in the default model.
MAR10846: Transport of LeuAlaArg, Extracellular | H+ [extracellular] + Leucyl-Alanyl-Arginine [extracellular] => H+ [cytosol] + Leucyl-Alanyl-Arginine [cytosol] | several | - | SLC15A1 or SLC15A2 | - Closed in the default model.
MAR10847: Transport of LeuAsnAsp, Extracellular | H+ [extracellular] + Leucyl-Asparaginyl-Aspartate [extracellular] => H+ [cytosol] + Leucyl-Asparaginyl-Aspartate [cytosol] | several | - | SLC15A1 or SLC15A2 | - Closed in the default model.
MAR10848: Transport of LeuAspLys, Extracellular | H+ [extracellular] + Leucyl-Aspartyl-Lysine [extracellular] => H+ [cytosol] + Leucyl-Aspartyl-Lysine [cytosol] | several | - | SLC15A1 or SLC15A2 | - Closed in the default model.
MAR10849: Transport of LeuLeuTrp, Extracellular | H+ [extracellular] + Leucyl-Leucyl-Tryptophan [extracellular] => H+ [cytosol] + Leucyl-Leucyl-Tryptophan [cytosol] | several | - | SLC15A1 or SLC15A2 | - Closed in the default model.
MAR10850: Transport of LeuPro, Extracellular | H+ [extracellular] + Leucyl-Proline [extracellular] => H+ [cytosol] + Leucyl-Proline [cytosol] | several | - | SLC15A1 or SLC15A2 | - Closed in the default model.
MAR10851: Transport of LeuProArg, Extracellular | H+ [extracellular] + Leucyl-Prolyl-Arginine [extracellular] => H+ [cytosol] + Leucyl-Prolyl-Arginine [cytosol] | several | - | SLC15A1 or SLC15A2 | - Closed in the default model.
MAR10852: Transport of LeuSerTrp, Extracellular | H+ [extracellular] + Leucyl-Seryl-Tryptophan [extracellular] => H+ [cytosol] + Leucyl-Seryl-Tryptophan [cytosol] | several | - | SLC15A1 or SLC15A2 | - Closed in the default model.
MAR10853: Transport of LeuTrp, Extracellular | H+ [extracellular] + Leucyl-Tryptophan [extracellular] => H+ [cytosol] + Leucyl-Tryptophan [cytosol] | several | - | SLC15A1 or SLC15A2 | - Closed in the default model.
MAR10854: Transport of LeuTrpArg, Extracellular | H+ [extracellular] + Leucyl-Tryptophanyl-Arginine [extracellular] => H+ [cytosol] + Leucyl-Tryptophanyl-Arginine [cytosol] | several | - | SLC15A1 or SLC15A2 | - Closed in the default model.
MAR10855: Transport of Leutyrtyr, Extracellular | H+ [extracellular] + Leucyl-Tyrosyl-Tyrosine [extracellular] => H+ [cytosol] + Leucyl-Tyrosyl-Tyrosine [cytosol] | several | - | SLC15A1 or SLC15A2 | - Closed in the default model.
MAR10856: Transport of LeuVal, Extracellular | H+ [extracellular] + Leucyl-Valine [extracellular] => H+ [cytosol] + Leucyl-Valine [cytosol] | several | - | SLC15A1 or SLC15A2 | - Closed in the default model.
MAR10857: Transport of LysArgLeu, Extracellular | H+ [extracellular] + Lysyl-Arginyl-Leucine [extracellular] => H+ [cytosol] + Lysyl-Arginyl-Leucine [cytosol] | several | - | SLC15A1 or SLC15A2 | - Closed in the default model.
MAR10858: Transport of LysCysHis, Extracellular | H+ [extracellular] + Lysyl-Cysteinyl-Histidine [extracellular] => H+ [cytosol] + Lysyl-Cysteinyl-Histidine [cytosol] | several | - | SLC15A1 or SLC15A2 | - Closed in the default model.
MAR10859: Transport of LysGlnPhe, Extracellular | H+ [extracellular] + Lysyl-Glutaminyl-Phenylalanine [extracellular] => H+ [cytosol] + Lysyl-Glutaminyl-Phenylalanine [cytosol] | several | - | SLC15A1 or SLC15A2 | - Closed in the default model.
MAR10860: Transport of LysGluGlu, Extracellular | H+ [extracellular] + Lysyl-Glutamyl-Glutamate [extracellular] => H+ [cytosol] + Lysyl-Glutamyl-Glutamate [cytosol] | several | - | SLC15A1 or SLC15A2 | - Closed in the default model.
MAR10861: Transport of LysLysLys, Extracellular | H+ [extracellular] + Lysyl-Lysyl-Lysine [extracellular] => H+ [cytosol] + Lysyl-Lysyl-Lysine [cytosol] | several | - | SLC15A1 or SLC15A2 | - Closed in the default model.
MAR10862: Transport of LysPheIle, Extracellular | H+ [extracellular] + Lysyl-Phenylalanyl-Isoleucine [extracellular] => H+ [cytosol] + Lysyl-Phenylalanyl-Isoleucine [cytosol] | several | - | SLC15A1 or SLC15A2 | - Closed in the default model.
MAR10863: Transport of LysTrpArg, Extracellular | H+ [extracellular] + Lysyl-Tryptophanyl-Arginine [extracellular] => H+ [cytosol] + Lysyl-Tryptophanyl-Arginine [cytosol] | several | - | SLC15A1 or SLC15A2 | - Closed in the default model.
MAR10864: Transport of LystyrIle, Extracellular | H+ [extracellular] + Lysyl-Tyrosyl-Isoleucine [extracellular] => H+ [cytosol] + Lysyl-Tyrosyl-Isoleucine [cytosol] | several | - | SLC15A1 or SLC15A2 | - Closed in the default model.
MAR10865: Transport of LysValPhe, Extracellular | H+ [extracellular] + Lysyl-Valyl-Phenylalanine [extracellular] => H+ [cytosol] + Lysyl-Valyl-Phenylalanine [cytosol] | several | - | SLC15A1 or SLC15A2 | - Closed in the default model.
MAR10866: Transport of LysValTrp, Extracellular | H+ [extracellular] + Lysyl-Valyl-Tryptophan [extracellular] => H+ [cytosol] + Lysyl-Valyl-Tryptophan [cytosol] | several | - | SLC15A1 or SLC15A2 | - Closed in the default model.
MAR10867: Transport of MetArgLeu, Extracellular | H+ [extracellular] + Methionyl-Arginyl-Leucine [extracellular] => H+ [cytosol] + Methionyl-Arginyl-Leucine [cytosol] | several | - | SLC15A1 or SLC15A2 | - Closed in the default model.
MAR10868: Transport of MetAsntyr, Extracellular | H+ [extracellular] + Methionyl-Asparaginyl-Tyrosine [extracellular] => H+ [cytosol] + Methionyl-Asparaginyl-Tyrosine [cytosol] | several | - | SLC15A1 or SLC15A2 | - Closed in the default model.
MAR10869: Transport of MetGlntyr, Extracellular | H+ [extracellular] + Methionyl-Glutaminyl-Tyrosine [extracellular] => H+ [cytosol] + Methionyl-Glutaminyl-Tyrosine [cytosol] | several | - | SLC15A1 or SLC15A2 | - Closed in the default model.
MAR10870: Transport of MetGlyArg, Extracellular | H+ [extracellular] + Methionyl-Glycyl-Arginine [extracellular] => H+ [cytosol] + Methionyl-Glycyl-Arginine [cytosol] | several | - | SLC15A1 or SLC15A2 | - Closed in the default model.
MAR10871: Transport of MetHisLys, Extracellular | H+ [extracellular] + Methionyl-Histidyl-Lysine [extracellular] => H+ [cytosol] + Methionyl-Histidyl-Lysine [cytosol] | several | - | SLC15A1 or SLC15A2 | - Closed in the default model.
MAR10872: Transport of MetMetIle, Extracellular | H+ [extracellular] + Methionyl-Methionyl-Isoleucine [extracellular] => H+ [cytosol] + Methionyl-Methionyl-Isoleucine [cytosol] | several | - | SLC15A1 or SLC15A2 | - Closed in the default model.
MAR10873: Transport of MetPheArg, Extracellular | H+ [extracellular] + Methionyl-Phenylalanyl-Arginine [extracellular] => H+ [cytosol] + Methionyl-Phenylalanyl-Arginine [cytosol] | several | - | SLC15A1 or SLC15A2 | - Closed in the default model.
MAR10874: Transport of MetTrpPhe, Extracellular | H+ [extracellular] + Methionyl-Tryptophanyl-Phenylalanine [extracellular] => H+ [cytosol] + Methionyl-Tryptophanyl-Phenylalanine [cytosol] | several | - | SLC15A1 or SLC15A2 | - Closed in the default model.